One subsystem of SRR9205980.asm1 (Gibbons-Lab/2021_microbiome_course_data), a genome-scale metabolic model of an organism or community that the file does not name: 4 reactions and 3 genes.
The model file names no subsystems; reactions are grouped by the subsystem or pathway that their identifiers have in BiGG, VMH, KEGG or MetaCyc, so a group may be only a fragment of its pathway.

1. Geranylgeranyltranstransferase, EC 2.5.1.81
   Geranylgeranyl diphosphate + Isopentenyl diphosphate -> All trans Pentaprenyl diphosphate + Diphosphate  (cytosol)
   Genes: k141_43_9 or k141_48_117

2. Trans pentaprenyltranstransferase, EC 2.5.1.-
   Isopentenyl diphosphate + All trans Pentaprenyl diphosphate -> All trans Hexaprenyl diphosphate + Diphosphate  (cytosol)
   Genes: k141_43_9

3. MECDPDH4E
   2-C-methyl-D-erythritol 2,4-cyclodiphosphate + Reduced ferredoxin + H+ <-> Oxidized ferredoxin + 1-hydroxy-2-methyl-2-(E)-butenyl 4-diphosphate + H2O  (cytosol)
   Genes: k141_48_126

4. 2C-methyl-D-erythritol 2,4 cyclodiphosphate dehydratase
   2-C-methyl-D-erythritol 2,4-cyclodiphosphate + NADPH -> 1-hydroxy-2-methyl-2-(E)-butenyl 4-diphosphate + H2O + NADP+  (cytosol)
   Genes: k141_48_126

Genes: k141_43_9, k141_48_117, k141_48_126

Subsystem: Terpenoid backbone biosynthesis